A KEGG organism pathway
Organism: Arthrobacter alpinus R3.8 (Prokaryotes > Bacteria > Actinomycetota > Arthrobacter)
Projected from a reference pathway through KEGG orthologs, so not all of it need apply to this organism.

Genes
* AOC05_15170: single-stranded DNA-binding protein [K03111]
* AOC05_15410: recombinase RecF [K03629]
* AOC05_07285: DNA repair protein RecO [K03584]
* AOC05_17025: recombination protein RecR [K06187]
* AOC05_03970: recombinase RecA [K03553]
* AOC05_06435: DNA polymerase I [K02335; EC 2.7.7.7]
* AOC05_07670: ATP-dependent DNA helicase RuvA [K03550]
* AOC05_07665: ATP-dependent DNA helicase RuvB [K03551; EC 5.6.2.4]
* AOC05_07675: crossover junction endodeoxyribonuclease RuvC [K01159; EC 3.1.21.10]
* AOC05_09450: ATP-dependent DNA helicase RecG [K03655; EC 5.6.2.4]
* AOC05_04755: DNA polymerase III subunit alpha [K02337; EC 2.7.7.7]
* AOC05_15400: DNA polymerase III subunit beta [K02338; EC 2.7.7.7]
* AOC05_17030: hypothetical protein [K02343; EC 2.7.7.7]
* AOC05_07375: DNA polymerase III subunit delta [K02340; EC 2.7.7.7]
* AOC05_18465: DNA polymerase III subunit delta' [K02341; EC 2.7.7.7]
* AOC05_09150: hypothetical protein [K02342; EC 2.7.7.7]
* AOC05_11470: DNA polymerase III subunit epsilon [K02342; EC 2.7.7.7]
* AOC05_09970: exonuclease [K02342; EC 2.7.7.7]
* AOC05_07460: primosomal protein N' [K04066; EC 5.6.2.4]

Name of this pathway: Homologous recombination - Arthrobacter alpinus R3.8
KEGG pathway aaq03440
Class: Genetic Information Processing > Replication and repair
